One subsystem of output (mishakula-group/BioEMMA_article), a genome-scale metabolic model of an organism or community that the file does not name: 5 reactions and 5 genes.

- ATP + Nicotinamide ribonucleotide <-> PPi + NAD in the cytosol. ATP:nicotinamide-nucleotide adenylyltransferase (EC 2.7.7.1), encoded by BJKHBEAE_02297 or BJKHBEAE_03140. KEGG R00137; MetaNetX MNXR95841.
- Iminoaspartate + Glycerone-phosphate -> 2 H2O + Phosphate + Quinolinate in the cytosol. glycerone phosphate:iminosuccinate alkyltransferase (cyclizing) (EC 2.5.1.72), encoded by BJKHBEAE_00653. KEGG R04292; MetaNetX MNXR103400.
- H+ + PRPP + Quinolinate -> PPi + CO2 + Nicotinate ribonucleotide in the cytosol. Nicotinate-nucleotide:pyrophosphate phosphoribosyltransferase (carboxylating) (EC 2.4.2.19), encoded by BJKHBEAE_01600. KEGG R03348; MetaNetX MNXR101980.
- ATP + Nicotinate ribonucleotide <-> PPi + Deamido-NAD in the cytosol. ATP:nicotinamide-nucleotide adenylyltransferase (EC 2.7.7.1), encoded by BJKHBEAE_02297 or BJKHBEAE_03140. KEGG R03005; MetaNetX MNXR101978.
- NH3 + ATP + Deamido-NAD -> PPi + 2 H+ + NAD + AMP in the cytosol. deamido-NAD+:ammonia ligase (AMP-forming) (EC 6.3.1.5), encoded by BJKHBEAE_00248. KEGG R00189; MetaNetX MNXR101897.

Genes: BJKHBEAE_02297, BJKHBEAE_03140, BJKHBEAE_00248, BJKHBEAE_01600, BJKHBEAE_00653

Subsystem: NAD de novo biosynthesis III